Genome-scale metabolic model for hepatocytes, iHepatocytes2322 (SysBioChalmers/EnzymeConstrained_humanModels): Cholesterol metabolism
Organism: Homo sapiens
10 reactions and 12 genes.

- (R)-5-diphosphomevalonate_C6H14O10P2 + ATP_C10H16N5O13P3 => ADP_C10H15N5O10P2 + CO2_CO2 + isopentenyl-pPP_C5H12O7P2 + Pi_H3PO4 in the cytosol. HMR_1451 (EC 4.1.1.33), encoded by MVD.
- dimethylallyl-PP_C5H12O7P2 + isopentenyl-pPP_C5H12O7P2 => geranyl-PP_C10H20O7P2 + PPi_H4O7P2 in the cytosol. HMR_1457 (EC 2.5.1.1, 2.5.1.10, 2.5.1.29), encoded by (GGPS1) or (FDPS).
- geranyl-PP_C10H20O7P2 + isopentenyl-pPP_C5H12O7P2 => farnesyl-PP_C15H28O7P2 + PPi_H4O7P2 in the cytosol. HMR_1460 (EC 2.5.1.1, 2.5.1.10, 2.5.1.29), encoded by (GGPS1) or (FDPS).
- H+_H + NADH_C21H29N7O14P2 + O2_O2 + provitamin D3_C27H44O => 27alpha-hydroxy-7-dehydrocholesterol_C27H44O2 + H2O_H2O + NAD+_C21H28N7O14P2 in the cytosol. HMR_1531 (EC 1.14.13.15), encoded by CYP27A1.
- acetoacetyl-CoA_C25H40N7O18P3S + acetyl-CoA_C23H38N7O17P3S + H2O_H2O => CoA_C21H36N7O16P3S + HMG-CoA_C27H44N7O20P3S in the cytosol. HMR_1437 (EC 2.3.3.10), encoded by (HMGCS1) or (HMGCS2).
- H+_H + NADPH_C21H30N7O17P3 + zymosterol_C27H44O => cholestenol_C27H46O + NADP+_C21H29N7O17P3 in the cytosol. HMR_1570 (EC 1.3.1.72), encoded by DHCR24.
- HMG-CoA_C27H44N7O20P3S => acetoacetate_C4H6O3 + acetyl-CoA_C23H38N7O17P3S in the mitochondrion. HMR_1577 (EC 4.1.3.4), encoded by (HMGCL) or (HMGCLL1).
- acetoacetate_C4H6O3 + ATP_C10H16N5O13P3 + CoA_C21H36N7O16P3S => acetoacetyl-CoA_C25H40N7O18P3S + AMP_C10H14N5O7P + PPi_H4O7P2 in the mitochondrion. HMR_1576 (EC 6.2.1.16), encoded by AACS.
- 2 H+_H + HMG-CoA_C27H44N7O20P3S + 2 NADPH_C21H30N7O17P3 => (R)-mevalonate_C6H12O4 + CoA_C21H36N7O16P3S + 2 NADP+_C21H29N7O17P3 in the compartment C_p. HMR_4630 (EC 1.1.1.34), encoded by HMGCR.
- acetoacetyl-CoA_C25H40N7O18P3S + CoA_C21H36N7O16P3S <=> 2 acetyl-CoA_C23H38N7O17P3S in the compartment C_p. HMR_3105 (EC 2.3.1.9), encoded by ACAT2.